pyruvate fermentation to acetate II in an organism or community that the file does not name
Subsystem of C_difficile_630 (cumbof/muODE), a genome-scale metabolic model of an organism or community that the file does not name. It holds 4 reactions and 7 genes.

- Pyruvate + NAD + CoA => CO2 + NADH + Acetyl-CoA in the cytosol. pyruvate:NAD+ 2-oxidoreductase (CoA-acetylating) (EC 1.8.1.4), encoded by NC_009089_1_39 and NC_009089_1_40. KEGG R00209; MetaNetX MNXR102425.
- Phosphate + Acetyl-CoA <=> CoA + Acetylphosphate in the cytosol. acetyl-CoA:phosphate acetyltransferase (EC 2.3.1.8), encoded by NC_009089_1_122 or NC_009089_1_2514 or NC_009089_1_731. KEGG R00230; MetaNetX MNXR103319.
- ATP + Acetate <=> ADP + Acetylphosphate in the cytosol. ATP:acetate phosphotransferase (EC 2.7.2.1), encoded by NC_009089_1_1206 or NC_009089_1_1992. KEGG R00315; MetaNetX MNXR95269.
- ATP + Propionate <=> ADP + Propionyl phosphate in the cytosol. ATP:propanoate phosphotransferase (EC 2.7.2.15, 2.7.2.1), encoded by NC_009089_1_1206 or NC_009089_1_1992. KEGG R01353; MetaNetX MNXR106946.

Genes: NC_009089_1_39, NC_009089_1_40, NC_009089_1_122, NC_009089_1_2514, NC_009089_1_731, NC_009089_1_1206, NC_009089_1_1992